Thiamin exchange in an organism or community that the file does not name
Subsystem of iAK692_autotrophy.xml (MEWorkbench/biocomponents), a genome-scale metabolic model of an organism or community that the file does not name. It holds 2 reactions.

- thiamin [cytosol] <=> thiamin [extra_organism]. Thiamine transport via diffusion (extracellular to periplasm), no gene assigned. Closed in the default model.
Boundary reactions, extra_organism, closed by default: thiamin.